One subsystem of S25_minglc_871_04-11-2021 (andreas-wagner-uzh/community-assembly-2022), a genome-scale metabolic model of an organism or community that the file does not name: 3 reactions.
The model file names no subsystems; reactions are grouped by the subsystem or pathway that their identifiers have in BiGG, VMH, KEGG or MetaCyc, so a group may be only a fragment of its pathway.

reaction | equation | compartment | EC | gene rule | PMID
Malonyl-CoA:4-Coumaroyl-CoA malonyltransferase(cyclizing) | 3 Malonyl-CoA + 4-Coumaroyl-CoA → 4 CoA + 3 CO2 + Isosalipurpol | cytosol | - | - | -
malonyl-CoA:caffeoyl-CoA malonyltransferase (cyclizing) | 3 Malonyl-CoA + Caffeoyl-CoA → 4 CoA + 3 CO2 + Eriodictyol chalcone | cytosol | - | - | -
rxn07781 | Eriodictyol chalcone → Eriodictyol | cytosol | - | - | -

Subsystem: Flavonoid biosynthesis